One subsystem of AGORA2 Staphylococcus aureus M1255, a genome-scale metabolic model of Staphylococcus aureus M1255, version 2.01: 14 reactions and 13 genes.

reaction | equation | compartment | EC | gene rule | PMID
3,4-Dihydroxy-2-butanone-4-phosphate synthase | D-ribulose 5-phosphate(2-) => 3,4-dihydroxy-2-butanone 4-phosphate + Formate + H+ | cytosol | 4.1.99.12 | 1158481.3.1782_6.peg | -
riboflavin synthase | 4-(1-D-Ribitylamino)-5-aminouracil + 3,4-dihydroxy-2-butanone 4-phosphate => 6,7-Dimethyl-8-(1-D-ribityl)lumazine + 2 H2O + phosphate | cytosol | 2.5.1.9 | 1158481.3.1781_8.peg | -
riboflavin synthase | 2 6,7-Dimethyl-8-(1-D-ribityl)lumazine => 4-(1-D-Ribitylamino)-5-aminouracil + Riboflavin | cytosol | 2.5.1.9 | 1158481.3.1783_10.peg | -
Riboflavin Kinase | ATP + Riboflavin => ADP + FMN + H+ | cytosol | 2.7.1.26 | 1158481.3.1220_17_19.peg | -
FMN Adenylyltransferase | ATP + FMN + H+ => FAD + Diphosphate | cytosol | 2.7.7.2 | 1158481.3.1220_17_19.peg | -
FMN reductase | FMN + H+ + NADH => Reduced FMN + NAD+ | cytosol | 1.5.1.29 | U7G_RS04625 | -
diaminohydroxyphosphoribosylaminopryrimidine deaminase (25drapp) | 2,5-Diamino-6-(ribosylamino)-4-(3H)-pyrimidinone 5-phosphate + H2O + H+ => 5-Amino-6-(5-phosphoribosylamino)uracil + Ammonium | cytosol | 3.5.4.26 | 1158481.3.1784_2_5.peg | -
5-amino-6-(5-phosphoribosylamino)uracil reductase | 5-Amino-6-(5-phosphoribosylamino)uracil + H+ + NADPH => 5-Amino-6-(5-phosphoribitylamino)uracil + NADP+ | cytosol | 1.1.1.193 | 1158481.3.1784_2_5.peg | -
pyrimidine phosphatase | 5-Amino-6-(5-phosphoribitylamino)uracil + H2O => 4-(1-D-Ribitylamino)-5-aminouracil + phosphate | cytosol | 3.1.3.- | 1158481.3.856.peg | -
Ferroxidase | 4 Fe2+ + 4 H+ + O2 => 4 Fe3+ + 2 H2O | cytosol | 1.16.3.1 | U7G_RS14645 | -
GTP cyclohydrolase II | GTP + 3 H2O => 2,5-Diamino-6-hydroxy-4-(5-phosphoribosylamino)-pyrimidine + Formate + 2 H+ + Diphosphate | cytosol | 3.5.4.25 | 1158481.3.1782_6.peg | -
diaminohydroxyphosphoribosylaminopyrimidine deaminase | 2,5-Diamino-6-hydroxy-4-(5-phosphoribosylamino)-pyrimidine + H2O + H+ => 5-Amino-6-(5-phosphoribosylamino)uracil + Ammonium | cytosol | 3.5.4.26 | U7G_RS12610 and U7G_RS12610 | -
GTP diphosphokinase | ATP + GTP => AMP + Guanosine 3-diphosphate 5-triphosphate + H+ | cytosol | 2.7.6.5 | U7G_RS11865 or (U7G_RS16620 or U7G_RS07870) | -
5-Nucleotidase (dTMP) | H2O + NMN => phosphate + N-Ribosylnicotinamide | cytosol | 3.1.3.35, 3.1.3.5, 3.1.3.89 | U7G_RS17850 | -

Subsystem: Vitamin B2 metabolism